One subsystem of Path2Models BMID000000140621, a genome-scale metabolic model of Azorhizobium caulinodans (strain ATCC 43989 / DSM 5975 / ORS 571): 3 reactions and 1 gene.
The model assigns no subsystems; reactions are grouped by the KEGG pathway of their KEGG reaction, so a group may be only a fragment of its pathway. Arrows are two-way because the pipeline did not curate directions.

1. Donor:hydrogen-peroxide oxidoreductase, EC 1.11.1.21, 1.11.1.7
   4-hydroxycinnamyl alcohol <-> p-hydroxyphenyl lignin  (intracellular)
   Genes: AZC_3290

2. Donor:hydrogen-peroxide oxidoreductase, EC 1.11.1.21, 1.11.1.7
   coniferol <-> guaiacyl lignin  (intracellular)
   Genes: AZC_3290

3. Donor:hydrogen-peroxide oxidoreductase, EC 1.11.1.21, 1.11.1.7
   sinapyl alcohol <-> syringal lignin  (intracellular)
   Genes: AZC_3290

Subsystem: Phenylpropanoid biosynthesis